Cardiolipin Biosynthesis CL(20:4(5Z,8Z,11Z,14Z)/18:0/22:5(4Z,7Z,10Z,13Z,16Z)/20:2(11Z,14Z)) (SMP0238682)

Organism: Homo sapiens
Category: Metabolite Pathway / Metabolic

Description
Cardiolipin (CL) is an important component of the inner mitochondrial membrane where it constitutes about 20% of the total lipid composition. It is essential for the optimal function of numerous enzymes that are involved in mitochondrial energy metabolism (Wikipedia). Cardiolipin biosynthesis occurs mainly in the mitochondria, but there also exists an alternative synthesis route for CDP-diacylglycerol that takes place in the endoplasmic reticulum. This second route may supplement this pathway. All membrane-localized enzymes are coloured dark green in the image. First, dihydroxyacetone phosphate (or glycerone phosphate) from glycolysis is used by the cytosolic enzyme glycerol-3-phosphate dehydrogenase [NAD(+)] to synthesize sn-glycerol 3-phosphate. Second, the mitochondrial outer membrane enzyme glycerol-3-phosphate acyltransferase esterifies an acyl-group to the sn-1 position of sn-glycerol 3-phosphate to form 1-acyl-sn-glycerol 3-phosphate (lysophosphatidic acid or LPA). Third, the enzyme 1-acyl-sn-glycerol-3-phosphate acyltransferase converts LPA into phosphatidic acid (PA or 1,2-diacyl-sn-glycerol 3-phosphate) by esterifying an acyl-group to the sn-2 position of the glycerol backbone. PA is then transferred to the inner mitochondrial membrane to continue cardiolipin synthesis. Fourth, magnesium-dependent phosphatidate cytidylyltransferase catalyzes the conversion of PA into CDP-diacylglycerol. Fifth, CDP-diacylglycerol--glycerol-3-phosphate 3-phosphatidyltransferase synthesizes phosphatidylglycerophosphate (PGP). Sixth, phosphatidylglycerophosphatase and protein-tyrosine phosphatase dephosphorylates PGP to form phosphatidylglycerol (PG). Last, cardiolipin synthase catalyzes the synthesis of cardiolipin by transferring a phosphatidyl group from a second CDP-diacylglycerol to PG. It requires a divalent metal cation cofactor.

Reactions among these elements
1. Dihydroxyacetone phosphate + NADH => Glycerol 3-phosphate + NAD; enzyme: Glycerol-3-phosphate dehydrogenase [NAD(+)], cytoplasmic (GPD1)
2. Arachidonyl-CoA + Glycerol 3-phosphate => Coenzyme A + LysoPA(20:4(5Z,8Z,11Z,14Z)/0:0); enzyme: Glycerol-3-phosphate acyltransferase (GPAM)
3. LysoPA(20:4(5Z,8Z,11Z,14Z)/0:0) + Stearoyl-CoA => PA(20:4(5Z,8Z,11Z,14Z)/18:0) + Coenzyme A; enzyme: 1-Acyl-sn-glycerol-3-phosphate acyltransferase epsilon (AGPAT5)
4. Cytidine triphosphate + PA(20:4(5Z,8Z,11Z,14Z)/18:0) => Pyrophosphate + CDP-DG(20:4(5Z,8Z,11Z,14Z)/18:0); enzyme: Phosphatidate cytidylyltransferase 2 (CDS2)
5. CDP-DG(20:4(5Z,8Z,11Z,14Z)/18:0) + Glycerol 3-phosphate => PGP(20:4(5Z,8Z,11Z,14Z)/18:0) + Cytidine monophosphate; enzyme: CDP-diacylglycerol--glycerol-3-phosphate 3-phosphatidyltransferase, mitochondrial (PGS1)

Proteins
Glycerol-3-phosphate dehydrogenase [NAD(+)], cytoplasmic (GPD1, P21695); 1-Acyl-sn-glycerol-3-phosphate acyltransferase epsilon (AGPAT5, Q9NUQ2); Phosphatidate cytidylyltransferase 2 (CDS2, O95674); CDP-diacylglycerol--glycerol-3-phosphate 3-phosphatidyltransferase, mitochondrial (PGS1, Q32NB8); Phosphatidylglycerophosphatase and protein-tyrosine phosphatase 1 (PTPMT1, Q8WUK0); Cardiolipin synthase (CRLS1, Q9UJA2); Glycerol-3-phosphate acyltransferase

Genes in the diagram
GPAM

Metabolites
Arachidonyl-CoA; CDP-DG(20:4(5Z,8Z,11Z,14Z)/18:0); Coenzyme A; Cytidine monophosphate; Cytidine triphosphate; Dihydroxyacetone phosphate; Glycerol 3-phosphate; Hydrogen Ion; LysoPA(20:4(5Z,8Z,11Z,14Z)/0:0); NAD; NADH; PA(20:4(5Z,8Z,11Z,14Z)/18:0); PG(16:0/16:0); PGP(20:4(5Z,8Z,11Z,14Z)/18:0); Phosphate; Pyrophosphate; Stearoyl-CoA; Water

References
PMID 16678169, PMID 21173190, PMID 22409430, PMID 16460752, PMID 24549054, PMID 7772607, PMID 14702039, PMID 17974005